. (ModelSEED/MicrobiomeNotebooks): Cysteine and methionine metabolism
Organism: Parabacteroides distasonis ATCC 8503
18 reactions and 22 genes.
The model file names no subsystems; reactions are grouped by the subsystem or pathway that their identifiers have in BiGG, VMH, KEGG or MetaCyc, so a group may be only a fragment of its pathway.

- Acetyl-CoA + L-Serine => CoA + O-Acetyl-L-serine in the cytosol. acetyl-CoA:L-serine O-acetyltransferase (EC 2.3.1.30), encoded by MGNFBC_00200 or MGNFBC_05420 or MGNFBC_15940.
- H2S + O-Acetyl-L-serine => Acetate + L-Cysteine in the cytosol. O3-acetyl-L-serine:hydrogen-sulfide 2-amino-2-carboxyethyltransferase (EC 2.5.1.47, 2.5.1.65), encoded by MGNFBC_05055.
- 2-Oxoglutarate + L-Cysteine <=> L-Glutamate + Mercaptopyruvate in the cytosol. L-Cysteine:2-oxoglutarate aminotransferase (EC 2.6.1.1, 2.6.1.3), encoded by MGNFBC_07190 or MGNFBC_07390 or MGNFBC_07475 or MGNFBC_07645 or MGNFBC_10560 or MGNFBC_18005.
- 2-Oxoglutarate + L-Cysteate <=> L-Glutamate + 3-Sulfopyruvate in the cytosol. L-Cysteate:2-oxoglutarate aminotransferase (EC 2.6.1.1), encoded by MGNFBC_07190 or MGNFBC_07390 or MGNFBC_07475 or MGNFBC_07645 or MGNFBC_10560 or MGNFBC_18005.
- L-Cysteine + O-Succinyl-L-homoserine => Succinate + H+ + (2R)-2-azaniumyl-4-{[(2R)-2-azaniumyl-2-carboxylatoethyl]sulfanyl}butanoate in the cytosol. O-Succinyl-L-homoserine succinate-lyase (adding cysteine) (EC 2.5.1.48, 4.2.99.9), encoded by MGNFBC_13195 or MGNFBC_19475.
- H2O + L-Cysteine => NH3 + Pyruvate + H+ + H2S in the cytosol. L-Cysteine hydrogen-sulfide-lyase (deaminating; pyruvate-forming) (EC 4.1.99.1, 4.4.1.1, 4.4.1.28), no gene assigned.
- H2O + D-Cysteine <=> NH3 + Pyruvate + H+ + H2S in the cytosol. D-cysteine sulfide-lyase (deaminating; pyruvate-forming) (EC 4.4.1.15), encoded by MGNFBC_02235.
- H2S + O-Succinyl-L-homoserine => Succinate + Homocysteine in the cytosol. O4-succinyl-L-homoserine:hydrogen sulfide S-(3-amino-3-carboxypropyl)transferase (EC 2.5.1.-, 2.5.1.48), encoded by MGNFBC_13195 or MGNFBC_19475.
- Homocysteine + 5-Methyltetrahydrofolate <=> L-Methionine + Tetrahydrofolate in the cytosol. 5-Methyltetrahydrofolate:L-homocysteine S-methyltransferase (EC 2.1.1.13), encoded by MGNFBC_02160.
- H2O + ATP + L-Methionine => Phosphate + PPi + S-Adenosyl-L-methionine + H+ in the cytosol. ATP:L-methionine S-adenosyltransferase (EC 2.5.1.6), encoded by MGNFBC_12440.
- H2O + L-Methionine + trdox <=> L-Methionine S-oxide + trdrd in the cytosol. L-methionine:oxidized-thioredoxin S-oxidoreductase (EC 1.8.4.13, 1.8.4.14), encoded by MGNFBC_10630 or MGNFBC_06150.
- H2S2O3 + O-Acetyl-L-homoserine + trdrd => Acetate + H+ + Sulfite + Homocysteine + trdox in the cytosol. O-acetyl-L-homoserine acetate-lyase (L-homocysteine forming), encoded by MGNFBC_13195 or MGNFBC_19475.
- Sulfite + L-Cysteine => H+ + H2S + L-Cysteate in the cytosol. L-cysteine hydrogen-sulfide-lyase (adding sulfite; L-cysteate-forming) (EC 4.4.1.10), no gene assigned.
- H2S + O-Acetyl-L-homoserine => Acetate + Homocysteine in the cytosol. O-acetyl-L-homoserine:hydrogen sulfide S-(3-amino-3-carboxypropyl)transferase (EC 2.5.1.49, 4.2.99.10), encoded by MGNFBC_13195 or MGNFBC_19475.
- methylthioribose-1-phosphate <=> methylthioribulose-1-phosphate in the cytosol. 5-Methylthio-5-deoxy-D-ribose-1-phosphate ketol-isomerase (EC 5.3.1.23), encoded by MGNFBC_11805.
- H2O + S-Adenosyl-homocysteine => Homocysteine + Adenosine in the cytosol. S-Adenosyl-L-homocysteine hydrolase (EC 3.3.1.1), encoded by MGNFBC_14315.
- Succinyl-CoA + L-Homoserine => CoA + O-Succinyl-L-homoserine in the cytosol. Succinyl-CoA:L-homoserine O-succinyltransferase (EC 2.3.1.46), encoded by MGNFBC_07770.
- H+ + 3-Sulfinoalanine <=> L-Alanine + Sulfur dioxide in the cytosol. 3-Sulfino-L-alanine 4-carboxy-lyase (EC 4.1.1.12), encoded by MGNFBC_05575 or MGNFBC_05580.

Genes: MGNFBC_00200, MGNFBC_05420, MGNFBC_15940, MGNFBC_05055, MGNFBC_11805, MGNFBC_13195, MGNFBC_19475, MGNFBC_02235, MGNFBC_12440, MGNFBC_07190, MGNFBC_07390, MGNFBC_07475, MGNFBC_07645, MGNFBC_10560, MGNFBC_18005, MGNFBC_10630, MGNFBC_06150, MGNFBC_02160, MGNFBC_14315, MGNFBC_07770, MGNFBC_05575, MGNFBC_05580